Pseudomonas putida KT2440 (brsynth/rptools): kegg:Arginine biosynthesis
Organism: Pseudomonas putida KT2440
17 reactions and 19 genes.

1. R59690FF8, EC 3.5.3.6
   H2O + L-arginine → NH4(+) + L-citrulline  (cytoplasm)
   Genes: ARCA_PSEPK

2. R1D273CBA, EC 2.7.2.2
   CO2 + NH4(+) + ATP ⇌ 2 H(+) + carbamoyl phosphate + ADP  (cytoplasm)
   Genes: Q88P54_PSEPK

3. R70ADAFAA, EC 2.1.3.3
   carbamoyl phosphate + L-ornithine ⇌ H(+) + L-citrulline + phosphate  (cytoplasm)
   Genes: OTCC_PSEPK or OTC_PSEPK

4. R71BD1CCF, EC 6.3.4.5
   L-citrulline + ATP + L-aspartate → H(+) + diphosphate + AMP + 2-(N(omega)-L-arginino)succinate  (cytoplasm)
   Genes: ASSY_PSEPK

5. R5F4CEC96, EC 4.3.2.1
   L-arginine + fumarate ⇌ 2-(N(omega)-L-arginino)succinate  (cytoplasm)
   Genes: ARLY_PSEPK

6. R2A514FF5, EC 6.3.1.2
   NH4(+) + ATP + L-glutamate → H(+) + L-glutamine + ADP + phosphate  (cytoplasm)
   Genes: Q88CY3_PSEPK

7. R1D91677F, EC 1.4.1.13, 1.4.7.1, 3.5.1.2, 3.5.1.38, 4.3.3.6, 6.3.4.2, 6.3.5.2, 6.3.5.4, 6.3.5.5
   H2O + L-glutamine → NH4(+) + L-glutamate  (cytoplasm)
   Genes: ASPQ_PSEPK

8. RA9996BE5, EC 1.4.1.13, 1.4.1.3, 1.4.1.4
   H(+) + NH4(+) + 2-oxoglutarate + NADPH ⇌ H2O + NADP(+) + L-glutamate  (cytoplasm)
   Genes: Q88Q23_PSEPK

9. R81D004DA, EC 1.2.1.38
   2-acetamido-5-oxopentanoate + NADP(+) + phosphate ⇌ H(+) + N-acetyl-L-gamma-glutamyl phosphate(3-) + NADPH  (cytoplasm)
   Genes: ARGC2_PSEPK

10. R57BBA729, EC 2.6.1.1
   2-oxoglutarate + L-aspartate ⇌ oxaloacetate + L-glutamate  (cytoplasm)
   Genes: Q88GK0_PSEPK

11. R98D4EF19, EC 2.6.1.2
   2-oxoglutarate + L-alanine ⇌ pyruvate + L-glutamate  (cytoplasm)

12. RA8F9802D, EC 2.6.1.11
   2-acetamido-5-oxopentanoate + L-glutamate ⇌ 2-oxoglutarate + N(2)-acetyl-L-ornithine  (cytoplasm)
   Genes: ARGD_PSEPK

13. RE11D7E70, EC 3.5.1.14, 3.5.1.16
   H2O + N(2)-acetyl-L-ornithine → acetate + L-ornithine  (cytoplasm)
   Genes: Q88CJ5_PSEPK

14. RF718443E, EC 2.3.1.35
   N-acetyl-L-glutamate(2-) + L-ornithine ⇌ N(2)-acetyl-L-ornithine + L-glutamate  (cytoplasm)
   Genes: ARGJ_PSEPK

15. RC8DE5C28, EC 2.3.1.1
   acetyl-CoA + L-glutamate → H(+) + CoA + N-acetyl-L-glutamate(2-)  (cytoplasm)
   Genes: ARGA_PSEPK or ARGJ_PSEPK

16. RE6ED2E76, EC 2.7.2.8
   ATP + N-acetyl-L-glutamate(2-) → N-acetyl-L-gamma-glutamyl phosphate(3-) + ADP  (cytoplasm)
   Genes: ARGB_PSEPK

17. RB4DA9896, EC 3.5.1.5
   2 H(+) + urea + H2O → CO2 + 2 NH4(+)  (cytoplasm)
   Genes: URE1_PSEPK and URE2_PSEPK and URE3_PSEPK